Purine and Pyrimidine Biosynthesis in an organism or community that the file does not name
Subsystem of CS_bin_19_pep (JianfengLiu1/Biohydrogen_GEMs_iMeta), a genome-scale metabolic model of an organism or community that the file does not name. It holds 24 reactions and 22 genes.
The model file names no subsystems; reactions are grouped by the subsystem or pathway that their identifiers have in BiGG, VMH, KEGG or MetaCyc, so a group may be only a fragment of its pathway.

- L-Aspartate + GTP + IMP -> N6-(1,2-Dicarboxyethyl)-AMP + GDP + 2 H+ + Phosphate in the cytosol. Adenylosuccinate synthase (EC 6.3.4.4), encoded by CS_bin_19_GM001431.
- N6-(1,2-Dicarboxyethyl)-AMP <-> AMP + Fumarate in the cytosol. Adenylsuccinate lyase (EC 4.3.2.2), encoded by CS_bin_19_GM000977.
- (S)-2-[5-Amino-1-(5-phospho-D-ribosyl)imidazole-4-carboxamido]succinate <-> 5-Amino-1-(5-Phospho-D-ribosyl)imidazole-4-carboxamide + Fumarate in the cytosol. Adenylosuccinate lyase (EC 4.3.2.2), encoded by CS_bin_19_GM000977.
- 10-Formyltetrahydrofolate + 5-Amino-1-(5-Phospho-D-ribosyl)imidazole-4-carboxamide <-> 5-Formamido-1-(5-phospho-D-ribosyl)imidazole-4-carboxamide + 5,6,7,8-Tetrahydrofolate in the cytosol. Phosphoribosylaminoimidazolecarboxamide formyltransferase (EC 2.1.2.3), encoded by CS_bin_19_GM001168.
- H2O + IMP <-> 5-Formamido-1-(5-phospho-D-ribosyl)imidazole-4-carboxamide in the cytosol. IMP cyclohydrolase (EC 2.1.2.3, 3.5.4.10), encoded by CS_bin_19_GM001168.
- 10-Formyltetrahydrofolate + N1-(5-Phospho-D-ribosyl)glycinamide <-> N2-Formyl-N1-(5-phospho-D-ribosyl)glycinamide + H+ + 5,6,7,8-Tetrahydrofolate in the cytosol. Phosphoribosylglycinamide formyltransferase (EC 2.1.2.2), encoded by CS_bin_19_GM000090 or CS_bin_19_GM000823.
- ATP + N2-Formyl-N1-(5-phospho-D-ribosyl)glycinamide + L-Glutamine + H2O -> ADP + 2-(Formamido)-N1-(5-phospho-D-ribosyl)acetamidine + L-Glutamate + 2 H+ + Phosphate in the cytosol. Phosphoribosylformylglycinamidine synthase (EC 6.3.5.3), encoded by CS_bin_19_GM000600.
- ATP + 2-(Formamido)-N1-(5-phospho-D-ribosyl)acetamidine -> ADP + 5-amino-1-(5-phospho-D-ribosyl)imidazole + H+ + Phosphate in the cytosol. Phosphoribosylaminoimidazole synthase (EC 6.3.3.1), encoded by CS_bin_19_GM000823.
- (S)-Dihydroorotate + Fumarate -> Orotate + Succinate in the cytosol. Fumarate dependent DHORD (EC 1.3.98.1), encoded by CS_bin_19_GM001491.
- Orotidine 5'-phosphate + Diphosphate <-> Orotate + 5-Phospho-alpha-D-ribose 1-diphosphate in the cytosol. Orotate phosphoribosyltransferase (EC 2.4.2.10), encoded by CS_bin_19_GM000929.
- L-Glutamine + H2O + 5-Phospho-alpha-D-ribose 1-diphosphate -> L-Glutamate + Diphosphate + 5-Phospho-beta-D-ribosylamine in the cytosol. Glutamine phosphoribosyldiphosphate amidotransferase (EC 2.4.2.14), encoded by CS_bin_19_GM000714.
- ATP + Glycine + 5-Phospho-beta-D-ribosylamine <-> ADP + N1-(5-Phospho-D-ribosyl)glycinamide + H+ + Phosphate in the cytosol. Phosphoribosylglycinamide synthase (EC 6.3.4.13), encoded by CS_bin_19_GM000823.
- L-Aspartate + Carbamoyl phosphate -> N-Carbamoyl-L-aspartate + H+ + Phosphate in the cytosol. Aspartate carbamoyltransferase (EC 2.1.3.2), encoded by CS_bin_19_GM000405 or CS_bin_19_GM001093 or (CS_bin_19_GM001093 and CS_bin_19_GM001094).
- (S)-Dihydroorotate + H2O <-> N-Carbamoyl-L-aspartate + H+ in the cytosol. Dihydroorotase (EC 3.5.2.3), encoded by CS_bin_19_GM000405 or CS_bin_19_GM001281.
- ATP + L-Glutamine + H2O + UTP -> ADP + CTP + L-Glutamate + 2 H+ + Phosphate in the cytosol. CTP synthase (glutamine) (EC 6.3.4.2), encoded by CS_bin_19_GM000805.
- (S)-Dihydroorotate + Ubiquinone-8 -> Orotate + Ubiquinol-8 in the cytosol. Dihydoorotic acid dehydrogenase (quinone8), encoded by CS_bin_19_GM001491.
- (S)-Dihydroorotate + Menaquinone 8 -> Menaquinol 8 + Orotate in the cytosol. Dihydroorotic acid (menaquinone-8), encoded by CS_bin_19_GM001491.
- (S)-Dihydroorotate + O2 -> Hydrogen peroxide + Orotate in the cytosol. Dihydoorotic acid dehydrogenase  irreversible (EC 1.3.99.11), encoded by CS_bin_19_GM001491.
- H2O + IMP + NAD+ -> H+ + NADH + Xanthosine 5'-phosphate in the cytosol. IMP dehydrogenase (EC 1.1.1.205), encoded by CS_bin_19_GM000910.
- ATP + Ammonium + Xanthosine 5'-phosphate -> AMP + GMP + 2 H+ + Diphosphate in the cytosol. GMP synthase (EC 6.3.5.2), encoded by CS_bin_19_GM000434.
- ATP + L-Glutamine + H2O + Xanthosine 5'-phosphate -> AMP + L-Glutamate + GMP + 2 H+ + Diphosphate in the cytosol. GMP synthase (EC 6.3.5.2), encoded by CS_bin_19_GM000434.
- H+ + Orotidine 5'-phosphate -> CO2 + UMP in the cytosol. Orotidine-5'-phosphate decarboxylase (EC 4.1.1.23), encoded by CS_bin_19_GM000633.
- 5-amino-1-(5-phospho-D-ribosyl)imidazole-4-carboxylate + L-Aspartate + ATP -> (S)-2-[5-Amino-1-(5-phospho-D-ribosyl)imidazole-4-carboxamido]succinate + ADP + H+ + Phosphate in the cytosol. Phosphoribosylaminoimidazolesuccinocarboxamide synthase (EC 6.3.2.6), encoded by CS_bin_19_GM000283.
- Alpha-D-Ribose 5-phosphate + Uracil <-> H2O + Pseudouridine 5 phosphate in the cytosol. YUMP synthetase, encoded by CS_bin_19_GM001124 or (CS_bin_19_GM000892 and CS_bin_19_GM001077) or (CS_bin_19_GM001072 and CS_bin_19_GM001124).

Genes: CS_bin_19_GM000977, CS_bin_19_GM001431, CS_bin_19_GM001168, CS_bin_19_GM000405, CS_bin_19_GM001093, CS_bin_19_GM001094, CS_bin_19_GM000805, CS_bin_19_GM001491, CS_bin_19_GM001281, CS_bin_19_GM000090, CS_bin_19_GM000823, CS_bin_19_GM000714, CS_bin_19_GM000434, CS_bin_19_GM000910, CS_bin_19_GM000633, CS_bin_19_GM000929, CS_bin_19_GM000283, CS_bin_19_GM000600, CS_bin_19_GM001124, CS_bin_19_GM000892, CS_bin_19_GM001077, CS_bin_19_GM001072